Galactose metabolism in Bifidobacterium thermophilum RBL67
Subsystem of Path2Models BMID000000142219, a genome-scale metabolic model of Bifidobacterium thermophilum RBL67. It holds 20 reactions and 12 genes.
The model assigns no subsystems; reactions are grouped by the KEGG pathway of their KEGG reaction, so a group may be only a fragment of its pathway. Arrows are two-way because the pipeline did not curate directions.

1. alpha-D-Glucose 1-phosphate 1,6-phosphomutase, EC 5.4.2.10, 5.4.2.2, 5.4.2.5, 5.4.2.6, 5.4.2.8
   alpha-D-glucose 6-phosphate(2-) <=> alpha-D-glucose 1-phosphate(2-)  (intracellular)
   Genes: D805_1385
   KEGG R00959

2. UTP:alpha-D-glucose-1-phosphate uridylyltransferase, EC 2.7.7.9
   H(+) + diphosphate(3-) + UDP-D-glucose(2-) <=> H(+) + UTP (3-) + alpha-D-glucose 1-phosphate(2-)  (intracellular)
   Genes: D805_1040
   KEGG R00289

3. UDP-glucose:alpha-D-galactose-1-phosphate uridylyltransferase, EC 2.7.7.12
   alpha-D-galactose 1-phosphate(2-) + UDP-D-glucose(2-) <=> alpha-D-glucose 1-phosphate(2-) + UDP-alpha-D-galactose  (intracellular)
   Genes: D805_0443
   KEGG R00955

4. UDP-glucose 4-epimerase, EC 5.1.3.2
   UDP-D-glucose(2-) <=> UDP-alpha-D-galactose  (intracellular)
   Genes: D805_1200
   KEGG R00291

5. UTP:alpha-D-galactose-1-phosphate uridylyltransferase, EC 2.7.7.10
   H(+) + diphosphate(3-) + UDP-alpha-D-galactose <=> H(+) + UTP (3-) + alpha-D-galactose 1-phosphate(2-)  (intracellular)
   Genes: D805_0443
   KEGG R00502

6. ATP:D-galactose 1-phosphotransferase, EC 2.7.1.6
   H(+) + alpha-D-galactose 1-phosphate(2-) + ADP <=> ATP + D-galactopyranose  (intracellular)
   Genes: D805_0444
   KEGG R01092

7. R03634, EC 3.2.1.22
   raffinose + D-galactopyranose <=> stachyose + H2O  (intracellular)
   Genes: D805_1815
   KEGG R03634, R06152

8. Stachyose fructohydrolase, EC 3.2.1.26
   stachyose + H2O <=> beta-D-fructofuranose + manninotriose  (intracellular)
   Genes: D805_0552
   KEGG R03635, R06101

9. R05549, EC 3.2.1.22
   melibiose + D-galactopyranose <=> manninotriose + H2O  (intracellular)
   Genes: D805_1815
   KEGG R05549, R06096

10. sucrose glucohydrolase, EC 3.2.1.10, 3.2.1.20, 3.2.1.26, 3.2.1.48
   sucrose + H2O <=> beta-D-fructofuranose + D-glucopyranose  (intracellular)
   Genes: D805_0133 or D805_1350 or D805_1797
   KEGG R00801, R06087

11. Raffinose fructohydrolase, EC 3.2.1.26
   H2O + raffinose <=> melibiose + beta-D-fructofuranose  (intracellular)
   Genes: D805_0552
   KEGG R02410, R06100

12. melibiose galactohydrolase, EC 3.2.1.20, 3.2.1.22
   melibiose + H2O <=> D-glucopyranose + D-galactopyranose  (intracellular)
   Genes: D805_1815
   KEGG R01101, R06091

13. Raffinose galactohydrolase, EC 3.2.1.22
   H2O + raffinose <=> sucrose + D-galactopyranose  (intracellular)
   Genes: D805_1815
   KEGG R01103, R06070

14. Galactosylglycerol galactohydrolase, EC 3.2.1.22
   H2O + 3-beta-D-galactosyl-sn-glycerol <=> alditol + D-galactopyranose  (intracellular)
   Genes: D805_1815
   KEGG R01104

15. Epimelibiose galactohydrolase, EC 3.2.1.22
   H2O + Epimelibiose <=> D-mannopyranose + D-galactopyranose  (intracellular)
   Genes: D805_1815
   KEGG R01329, R06142

16. Melibiitol galactohydrolase, EC 3.2.1.22
   H2O + 1-O-β-D-glucopyranosyl-D-mannitol <=> D-glucitol + D-galactopyranose  (intracellular)
   Genes: D805_1815
   KEGG R02926

17. 3-O-alpha-D-Galactosyl-1D-myo-inositol galactohydrolase, EC 3.2.1.22
   H2O + alpha-D-galactosyl-(1->3)-1D-myo-inositol <=> myo-inositol + D-galactopyranose  (intracellular)
   Genes: D805_1815
   KEGG R01194, R06093

18. Galactan galactohydrolase, EC 3.2.1.23
   H2O + galactan <=> galactan + D-galactopyranose  (intracellular)
   Genes: D805_1249
   KEGG R01105, R06202

19. ATP:alpha-D-glucose 6-phosphotransferase, EC 2.7.1.1, 2.7.1.2
   H(+) + alpha-D-glucose 6-phosphate(2-) + ADP <=> ATP + alpha-D-glucose  (intracellular)
   Genes: D805_1788
   KEGG R01786

20. alpha-D-Glucose 6-phosphate phosphohydrolase, EC 3.1.3.9
   H2O + alpha-D-glucose 6-phosphate(2-) <=> phosphate + alpha-D-glucose  (intracellular)
   Genes: D805_1788
   KEGG R01788